Benzoate degradation - Mycobacteroides abscessus ATCC 19977
KEGG pathway mab00362
Organism: Mycobacteroides abscessus ATCC 19977 (Prokaryotes > Bacteria > Actinomycetota > Mycobacteroides)
The steps and any description are KEGG's general ones. This genome's genes are matched to them by orthology.
Class: Metabolism > Xenobiotics biodegradation and metabolism

Reactions:
- 2-Oxo-2,3-dihydrofuran-5-acetate => 3-Oxoadipate. 2-Oxo-2,3-dihydrofuran-5-acetate + H2O <=> 3-Oxoadipate (R02991, EC 3.1.1.24). Catalysed by 3-oxoadipate enol-lactonase: MAB_0349c.
- 2-Hydroxy-2,4-pentadienoate => 4-Hydroxy-2-oxopentanoate. 2-Hydroxy-2,4-pentadienoate + H2O <=> 4-Hydroxy-2-oxopentanoate (R02601, EC 4.2.1.80). Catalysed by 2-keto-4-pentenoate hydratase: MAB_0624.
- 4-Hydroxy-2-oxopentanoate => Acetaldehyde + Pyruvate. Acetaldehyde + Pyruvate <=> 4-Hydroxy-2-oxopentanoate (R00750, EC 4.1.3.39). Catalysed by 4-hydroxy 2-oxovalerate aldolase: MAB_0626, MAB_4375.
- Acetaldehyde <=> Acetyl-CoA. Acetaldehyde + CoA + NAD+ <=> Acetyl-CoA + NADH + H+ (R00228, EC 1.2.1.10). Catalysed by acetaldehyde dehydrogenase: MAB_0625, MAB_4374.
- 3-Oxoadipyl-CoA => Succinyl-CoA + Acetyl-CoA. Succinyl-CoA + Acetyl-CoA <=> CoA + 3-Oxoadipyl-CoA (R00829, EC 2.3.1.16). Catalysed by acetyl-CoA acyltransferase: MAB_1002, MAB_3455c.
- 2-Carboxy-2,5-dihydro-5-oxofuran-2-acetate <=> 2-Oxo-2,3-dihydrofuran-5-acetate. 2-Carboxy-2,5-dihydro-5-oxofuran-2-acetate <=> 2-Oxo-2,3-dihydrofuran-5-acetate + CO2 (R03470, EC 4.1.1.44). Catalysed by 4-carboxymuconolactone decarboxylase: MAB_1221.
- 3-Hydroxypimeloyl-CoA => 3-Oxopimeloyl-CoA. 3-Hydroxypimeloyl-CoA + NAD+ <=> 3-Oxopimeloyl-CoA + NADH + H+ (R05305, EC 1.1.1.35). Catalysed by 3-hydroxyacyl-CoA dehydrogenase / enoyl-CoA hydratase / 3-hydroxybutyryl-CoA epimerase: MAB_0851.
- 3-Oxopimeloyl-CoA => Glutaryl-CoA. 3-Oxopimeloyl-CoA + CoA <=> Glutaryl-CoA + Acetyl-CoA (R05586, EC 2.3.1.16). Catalysed by acetyl-CoA acyltransferase: MAB_1002, MAB_3455c.
- Glutaryl-CoA => Crotonoyl-CoA. Glutaryl-CoA + Electron-transferring flavoprotein <=> Crotonoyl-CoA + Reduced electron-transferring flavoprotein + CO2 (R02488, EC 1.3.8.6). Catalysed by glutaryl-CoA dehydrogenase: MAB_0822, MAB_4609c.
- Crotonoyl-CoA => (S)-3-Hydroxybutanoyl-CoA. (S)-3-Hydroxybutanoyl-CoA <=> Crotonoyl-CoA + H2O (R03026, EC 4.2.1.17). Catalysed by enoyl-CoA hydratase: MAB_1185c, MAB_2737c, MAB_3382c; 3-hydroxyacyl-CoA dehydrogenase / enoyl-CoA hydratase / 3-hydroxybutyryl-CoA epimerase: MAB_0851.
- (S)-3-Hydroxybutanoyl-CoA => Acetoacetyl-CoA. (S)-3-Hydroxybutanoyl-CoA + NADP+ <=> Acetoacetyl-CoA + NADPH + H+ (R01976, EC 1.1.1.157). Catalysed by 3-hydroxybutyryl-CoA dehydrogenase: MAB_4094c, MAB_4489c, MAB_0904, MAB_0759c.
- Acetoacetyl-CoA => Acetyl-CoA. 2 Acetyl-CoA <=> CoA + Acetoacetyl-CoA (R00238, EC 2.3.1.16, 2.3.1.9). Catalysed by acetyl-CoA C-acetyltransferase: MAB_1463, MAB_3826c, MAB_4169, MAB_4442c, MAB_0850, MAB_0600, MAB_0612c, MAB_1192c, MAB_2042c; acetyl-CoA acyltransferase: MAB_1002, MAB_3455c.
- 3-Hydroxybenzoate => 2,5-Dihydroxybenzoate. 3-Hydroxybenzoate + Oxygen + NADH + H+ <=> 2,5-Dihydroxybenzoate + NAD+ + H2O (R02589, EC 1.14.13.24). Catalysed by 3-hydroxybenzoate 6-monooxygenase: MAB_0288.
